One subsystem of AGORA2 Escherichia coli DEC10D, a genome-scale metabolic model of Escherichia coli DEC10D, version 2.01: 4 reactions and 7 genes.

1. Diphosphomevalonate Decarboxylase, Cytosol
   (R)-5-Diphosphomevalonate + ATP => ADP + Carbon dioxide + Isopentenyl diphosphate + hydrogenphosphate  (cytosol)
   Genes: WP_001378503.1 or WP_001378504.1
   MetaNetX MNXR68753

2. Isopentenyl-Diphosphate D-Isomerase, EC 5.3.3.2
   Isopentenyl diphosphate <=> Dimethylallyl diphosphate  (cytosol)
   Genes: BE96_RS19005 or WP_001192827.1
   Rhea 23287; KEGG R01123; MetaNetX MNXR100796

3. (2E,6E)-farnesyl-diphosphate diphosphate-lyase(alpha-farnesene-forming)
   Farnesyl diphosphate <=> alpha-Farnesene + Diphosphate  (cytosol)
   Genes: WP_000918470.1 or BE96_RS15640

4. Mevalonate Kinase (ATP) Cytosol
   ATP + (R)-mevalonate => (R)-5-phosphonatomevalonate(3-) + ADP + proton  (cytosol)
   Genes: BE96_RS16040
   MetaNetX MNXR3507

Genes: WP_001378503.1, WP_001378504.1, WP_000918470.1, BE96_RS15640, BE96_RS19005, WP_001192827.1, BE96_RS16040

Subsystem: Squalene and cholesterol synthesis